Model Exported from COBRA Toolbox (hongzhonglu/yeast_GEM_multi_omics_analysis): tRNA metabolism
Organism: Saccharomyces cerevisiae S288C
27 reactions and 28 genes.

1. arginyl-tRNA synthetase (r_0209)
   ATP + L-arginine + tRNA(Arg) -> AMP + Arg-tRNA(Arg) + diphosphate  (cytoplasm)
   Genes: YDR341C

2. arginyl-tRNA synthetase (r_0210)
   ATP + L-arginine + tRNA(Arg) -> AMP + Arg-tRNA(Arg) + diphosphate  (cytoplasm)
   Genes: MSR1 [YHR091C]

3. Asparaginyl-tRNA synthetase (r_0212)
   ATP + L-asparagine + tRNA(Asn) -> AMP + Asn-tRNA(Asn) + diphosphate  (cytoplasm)
   Genes: DED81 [YHR019C]

4. Aspartyl-tRNA synthetase (r_0220)
   ATP + L-aspartate + tRNA(Asp) -> AMP + Asp-tRNA(Asp) + diphosphate  (cytoplasm)
   Genes: DPS1 [YLL018C]

5. cysteinyl-tRNA synthetase (r_0313)
   ATP + L-cysteine + tRNA(Cys) -> AMP + Cys-tRNA(Cys) + diphosphate  (cytoplasm)
   Genes: CRS1 [YNL247W]

6. glutaminyl-tRNA synthetase (r_0478)
   ATP + L-glutamine + tRNA(Gln) -> AMP + diphosphate + Gln-tRNA(Gln)  (cytoplasm)
   Genes: GLN4 [YOR168W]

7. glutamyl-tRNA synthetase (r_0479)
   ATP + L-glutamate + tRNA(Glu) -> AMP + diphosphate + Glu-tRNA(Glu)  (cytoplasm)
   Genes: GUS1 [YGL245W]

8. histidyl-tRNA synthetase (r_0539)
   ATP + L-histidine + tRNA(His) -> AMP + diphosphate + His-tRNA(His)  (cytoplasm)
   Genes: HTS1 [YPR033C]

9. histidyl-tRNA synthetase (r_0540)
   ATP + L-histidine + tRNA(His) -> AMP + diphosphate + His-tRNA(His)  (cytoplasm)
   Genes: HTS1 [YPR033C]

10. isoleucyl-tRNA synthetase (r_0665)
   ATP + L-isoleucine + tRNA(Ile) -> AMP + diphosphate + Ile-tRNA(Ile)  (cytoplasm)
   Genes: ILS1 [YBL076C]

11. leucyl-tRNA synthetase (r_0701)
   ATP + L-leucine + tRNA(Leu) -> AMP + diphosphate + Leu-tRNA(Leu)  (cytoplasm)
   Genes: CDC60 [YPL160W]

12. lysyl-tRNA synthetase (r_0711)
   ATP + L-lysine + tRNA(Lys) -> AMP + diphosphate + Lys-tRNA(Lys)  (cytoplasm)
   Genes: KRS1 [YDR037W]

13. lysyl-tRNA synthetase (r_0712)
   ATP + L-lysine + tRNA(Lys) -> AMP + diphosphate + Lys-tRNA(Lys)  (cytoplasm)
   Genes: MSK1 [YNL073W]

14. methionyl-tRNA synthetase (r_0729)
   ATP + L-methionine + tRNA(Met) -> AMP + diphosphate + Met-tRNA(Met)  (cytoplasm)
   Genes: MES1 [YGR264C]

15. phenylalanyl-tRNA synthetase (r_0852)
   ATP + L-phenylalanine + tRNA(Phe) -> AMP + diphosphate + Phe-tRNA(Phe)  (cytoplasm)
   Genes: FRS2 [YFL022C] and FRS1 [YLR060W]

16. prolyl-tRNA synthetase (r_0941)
   ATP + L-proline + tRNA(Pro) -> AMP + diphosphate + Pro-tRNA(Pro)  (cytoplasm)
   Genes: YHR020W
   Note: model.S(601,719) curated (PR #222)

17. seryl-tRNA synthetase (r_0995)
   ATP + L-serine + tRNA(Ser) -> AMP + diphosphate + Ser-tRNA(Ser)  (cytoplasm)
   Genes: SES1 [YDR023W] or DIA4 [YHR011W]

18. threonyl-tRNA synthetase (r_1042)
   ATP + L-threonine + tRNA(Thr) -> AMP + diphosphate + Thr-tRNA(Thr)  (cytoplasm)
   Genes: THS1 [YIL078W]

19. threonyl-tRNA synthetase (r_1043)
   ATP + L-threonine + tRNA(Thr) -> AMP + diphosphate + Thr-tRNA(Thr)  (cytoplasm)
   Genes: MST1 [YKL194C]

20. tryptophanyl-tRNA synthetase (r_1057)
   ATP + L-tryptophan + tRNA(Trp) -> AMP + diphosphate + Trp-tRNA(Trp)  (cytoplasm)
   Genes: WRS1 [YOL097C]

21. tyrosyl-tRNA synthetase (r_1067)
   ATP + L-tyrosine + tRNA(Tyr) -> AMP + diphosphate + Tyr-tRNA(Tyr)  (cytoplasm)
   Genes: MSY1 [YPL097W]

22. valyl-tRNA synthetase (r_1089)
   ATP + L-valine + tRNA(Val) -> AMP + diphosphate + Val-tRNA(Val)  (cytoplasm)
   Genes: VAS1 [YGR094W]

23. D-aminoacyl-tRNA deacylase (DTD) (EC 3.1.1.96) (D-tyrosyl-tRNA(Tyr) deacylase) (Gly-tRNA(Ala) deacylase) (EC 3.1.1.-) (r_4218)
   H2O + Glycyl-tRNA(Ala) <-> H+ + L-glycine + tRNA(Ala)  (cytoplasm)
   Genes: DTD1 [YDL219W]
   Note: added after new annotation (PR #142) | model.S(601,3584) curated (PR #222)

24. glycyl-tRNA synthetase (r_0512)
   ATP + L-glycine + tRNA(Gly) -> AMP + diphosphate + Gly-tRNA(Gly)  (cytoplasm)
   Genes: GRS1 [YBR121C] or GRS2 [YPR081C]

25. alanyl-tRNA synthetase (r_0157)
   ATP + L-alanine + tRNA(Ala) -> Ala-tRNA(Ala) + AMP + diphosphate  (cytoplasm)
   Genes: ALA1 [YOR335C]

26. D-aminoacyl-tRNA deacylase (DTD) (EC 3.1.1.96) (D-tyrosyl-tRNA(Tyr) deacylase) (Gly-tRNA(Ala) deacylase) (EC 3.1.1.-) (r_4219)
   H2O + D-tyrosyl-tRNA(Tyr) <-> H+ + tRNA(Tyr) + D-tyrosine  (cytoplasm)
   Genes: DTD1 [YDL219W]
   Note: added after new annotation (PR #142)

27. tyrosyl-tRNA synthetase (r_1066)
   ATP + L-tyrosine + tRNA(Tyr) -> AMP + diphosphate + Tyr-tRNA(Tyr)  (cytoplasm)
   Genes: TYS1 [YGR185C]

Genes: ALA1, YDR341C, MSR1, DED81, DPS1, CRS1, GLN4, GUS1, GRS1, GRS2, HTS1, ILS1, CDC60, KRS1, MSK1, MES1, FRS2, FRS1, YHR020W, SES1, DIA4, THS1, MST1, WRS1, TYS1, MSY1, VAS1, DTD1